One subsystem of Halomonas_elongata_ModelV4 (EnuhBlaise/Halomonas-elongata-Genome-Scale-Model), a genome-scale metabolic model of Halomonas elongata: 3 reactions and 3 genes.
The model file names no subsystems; reactions are grouped by the subsystem or pathway that their identifiers have in BiGG, VMH, KEGG or MetaCyc, so a group may be only a fragment of its pathway.

- CoA + H2O -> 2 H+ + Pantetheine 4'-phosphate + Adenosine 3',5'-bisphosphate in the cytosol. Acyl Carrier Protein Synthase (EC 3.6.1.-), encoded by fig_6666666_879901_peg_3434.
- FADH2 + H+ + 5,10-Methylenetetrahydrofolate -> 5-Methyltetrahydrofolate + FAD in the cytosol. 5,10-methylenetetrahydrofolate reductase (FADH2) (EC 1.7.99.5), encoded by fig_6666666_879901_peg_3921.
- D-4'-Phosphopantothenate + CTP + L-Cysteine -> N-((R)-4-Phosphopantothenoyl)-L-cysteine + CDP + H+ + Phosphate in the cytosol. Phosphopantothenate-cysteine ligase (EC 6.3.2.5), encoded by fig_6666666_879901_peg_2287.

Genes: fig_6666666_879901_peg_3434, fig_6666666_879901_peg_3921, fig_6666666_879901_peg_2287

Subsystem: Vitamins and Cofactor Biosynthesis